# Galactose metabolism - Pectobacterium atrosepticum 21A
KEGG pathway pato00052
Organism: Pectobacterium atrosepticum 21A (Prokaryotes > Bacteria > Enterobacteria > Pectobacterium)
Projected from a reference pathway through KEGG orthologs, so not all of it need apply to this organism.
Class: Metabolism > Carbohydrate metabolism

Galactose degradation, Leloir pathway, galactose => alpha-D-glucose-1P (module M00632, complete in this genome):
1. D-Galactose <=> alpha-D-Galactose (R10619, EC 5.1.3.3). Catalysed by aldose 1-epimerase: galM (GZ59_14240).
2. alpha-D-Galactose => alpha-D-Galactose 1-phosphate. ATP + alpha-D-Galactose <=> ADP + alpha-D-Galactose 1-phosphate (R01092, EC 2.7.1.6). Catalysed by galactokinase: galK (GZ59_31800).
3. alpha-D-Galactose 1-phosphate + UDP-glucose <=> UDP-alpha-D-galactose + D-Glucose 1-phosphate. UDP-glucose + alpha-D-Galactose 1-phosphate <=> D-Glucose 1-phosphate + UDP-alpha-D-galactose (R00955, EC 2.7.7.12). Catalysed by UDPglucose--hexose-1-phosphate uridylyltransferase: galT (GZ59_31810).
4. UDP-alpha-D-galactose <=> UDP-glucose. UDP-glucose <=> UDP-alpha-D-galactose (R00291, EC 5.1.3.2). Catalysed by UDP-glucose 4-epimerase: galE (GZ59_14250).

Galactonate degradation, De Ley-Doudoroff pathway, galactonate => glycerate-3P (module M00552, complete in this genome):
1. D-Galactonate => 2-Dehydro-3-deoxy-D-galactonate. D-Galactonate <=> 2-Dehydro-3-deoxy-D-galactonate + H2O (R03033, EC 4.2.1.6). Catalysed by galactonate dehydratase: GZ59_29690, dgoA1 (GZ59_45130).
2. 2-Dehydro-3-deoxy-D-galactonate => 2-Dehydro-3-deoxy-6-phospho-D-galactonate. ATP + 2-Dehydro-3-deoxy-D-galactonate <=> ADP + 2-Dehydro-3-deoxy-6-phospho-D-galactonate (R03387, EC 2.7.1.58). Catalysed by 2-dehydro-3-deoxygalactonokinase: dgoK (GZ59_45150).
3. 2-Dehydro-3-deoxy-6-phospho-D-galactonate => D-Glyceraldehyde 3-phosphate. 2-Dehydro-3-deoxy-6-phospho-D-galactonate <=> Pyruvate + D-Glyceraldehyde 3-phosphate (R01064, EC 4.1.2.21). Catalysed by 2-dehydro-3-deoxyphosphogalactonate aldolase: dgoA2 (GZ59_45140).
4. D-Glyceraldehyde 3-phosphate => 3-Phospho-D-glyceroyl phosphate. D-Glyceraldehyde 3-phosphate + Orthophosphate + NAD+ <=> 3-Phospho-D-glyceroyl phosphate + NADH + H+ (R01061, EC 1.2.1.12). Catalysed by glyceraldehyde 3-phosphate dehydrogenase (phosphorylating): gapA (GZ59_22140).
5. 3-Phospho-D-glyceroyl phosphate => 3-Phospho-D-glycerate. ATP + 3-Phospho-D-glycerate <=> ADP + 3-Phospho-D-glyceroyl phosphate (R01512, EC 2.7.2.3). Catalysed by phosphoglycerate kinase: pgk (GZ59_39110).

Further reactions:
* D-Tagatose 6-phosphate <=> D-Tagatose 1,6-bisphosphate. D-Tagatose 6-phosphate + ATP <=> D-Tagatose 1,6-bisphosphate + ADP (R03236, EC 2.7.1.11). Catalysed by 6-phosphofructokinase 1: pfkA (GZ59_43640), GZ59_22060.
* D-Tagatose 6-phosphate <=> D-Tagatose 1,6-bisphosphate. CTP + D-Tagatose 6-phosphate <=> CDP + D-Tagatose 1,6-bisphosphate (R03237, EC 2.7.1.11). Catalysed by 6-phosphofructokinase 1: pfkA, GZ59_22060.
* D-Tagatose 6-phosphate <=> D-Tagatose 1,6-bisphosphate. UTP + D-Tagatose 6-phosphate <=> UDP + D-Tagatose 1,6-bisphosphate (R03238, EC 2.7.1.11). Catalysed by 6-phosphofructokinase 1: pfkA, GZ59_22060.
* D-Tagatose 6-phosphate <=> D-Tagatose 1,6-bisphosphate. ITP + D-Tagatose 6-phosphate <=> IDP + D-Tagatose 1,6-bisphosphate (R03239, EC 2.7.1.11). Catalysed by 6-phosphofructokinase 1: pfkA, GZ59_22060.
* Lactose => alpha-D-Glucose + D-Galactose. Lactose + H2O <=> alpha-D-Glucose + D-Galactose (R01678, EC 3.2.1.23). Catalysed by beta-galactosidase: GZ59_15280.
* alpha-D-Glucose <=> alpha-D-Glucose 6-phosphate. ATP + alpha-D-Glucose <=> ADP + alpha-D-Glucose 6-phosphate (R01786, EC 2.7.1.2). Catalysed by glucokinase: glk (GZ59_14370).
* Galactan => D-Galactose. Galactan + H2O <=> D-Galactose + Galactan (R01105, EC 3.2.1.23). Catalysed by beta-galactosidase: GZ59_15280; beta-galactosidase: pbg (GZ59_31890).
* alpha-D-Galactosyl-(1->3)-1D-myo-inositol <=> D-Galactose + myo-Inositol. alpha-D-Galactosyl-(1->3)-1D-myo-inositol + H2O <=> myo-Inositol + D-Galactose (R01194, EC 3.2.1.22). Catalysed by alpha-galactosidase: rafA (GZ59_06610).
* Raffinose => Sucrose. Raffinose + H2O <=> D-Galactose + Sucrose (R01103, EC 3.2.1.22). Catalysed by alpha-galactosidase: rafA.
* Sucrose => D-Glucose + D-Fructose. Sucrose + H2O <=> D-Fructose + D-Glucose (R00801, EC 3.2.1.10, 3.2.1.20, 3.2.1.26). Catalysed by oligo-1,6-glucosidase: palI (GZ59_27540); alpha-glucosidase: GZ59_26310; beta-fructofuranosidase: scrB (GZ59_03920).
* Raffinose => Melibiose. Raffinose + H2O <=> Melibiose + D-Fructose (R02410, EC 3.2.1.26). Catalysed by beta-fructofuranosidase: scrB.
* Melibiose => D-Galactose + D-Glucose. Melibiose + H2O <=> D-Galactose + D-Glucose (R01101, EC 3.2.1.22). Catalysed by alpha-galactosidase: rafA.
* Stachyose => D-Galactose + Raffinose. Stachyose + H2O <=> Raffinose + D-Galactose (R03634, EC 3.2.1.22). Catalysed by alpha-galactosidase: rafA.
* Stachyose => D-Gal alpha 1->6D-Gal alpha 1->6D-Glucose. Stachyose + H2O <=> D-Gal alpha 1->6D-Gal alpha 1->6D-Glucose + D-Fructose (R03635, EC 3.2.1.26). Catalysed by beta-fructofuranosidase: scrB.
* D-Gal alpha 1->6D-Gal alpha 1->6D-Glucose => Melibiose + D-Galactose. D-Gal alpha 1->6D-Gal alpha 1->6D-Glucose + H2O <=> D-Galactose + Melibiose (R05549, EC 3.2.1.22). Catalysed by alpha-galactosidase: rafA.
* D-Glucose 1-phosphate <=> UDP-glucose. UTP + D-Glucose 1-phosphate <=> Diphosphate + UDP-glucose (R00289, EC 2.7.7.9). Catalysed by UTP--glucose-1-phosphate uridylyltransferase: galU (GZ59_22330), galF (GZ59_14820).
* D-Glucose 1-phosphate <=> alpha-D-Glucose 6-phosphate (R00959, EC 5.4.2.2). Catalysed by phosphoglucomutase: pgm (GZ59_13690).
* 3-beta-D-Galactosyl-sn-glycerol <=> Glycerol + D-Galactose. 3-beta-D-Galactosyl-sn-glycerol + H2O <=> D-Galactose + Glycerol (R01104, EC 3.2.1.22). Catalysed by alpha-galactosidase: rafA.
* Epimelibiose <=> D-Mannose + D-Galactose. Epimelibiose + H2O <=> D-Mannose + D-Galactose (R01329, EC 3.2.1.22). Catalysed by alpha-galactosidase: rafA.
* Melibiitol <=> D-Sorbitol + D-Galactose. Melibiitol + H2O <=> D-Sorbitol + D-Galactose (R02926, EC 3.2.1.22). Catalysed by alpha-galactosidase: rafA.

Modules complete in this genome:
* Galactonate degradation, De Ley-Doudoroff pathway, galactonate => glycerate-3P (M00552)
* Galactose degradation, Leloir pathway, galactose => alpha-D-glucose-1P (M00632)
* UDP-Gal biosynthesis, Gal => UDP-Gal (M00554)
